One subsystem of iJL208 with inactive CHTNDAe (jclachance/iJL208), a genome-scale metabolic model of an organism or community that the file does not name: 14 reactions and 11 genes.

- ATP [cytosol] + Co2+ [extracellular space] + H2O [cytosol] → ADP [cytosol] + Co2+ [cytosol] + H+ [cytosol] + Phosphate [cytosol]. Cobalt transport via ABC system, encoded by Mfl152 and Mfl153 and cbiQ [Mfl154].
- Chloride [extracellular space] ⇌ Chloride [cytosol]. chlorideion transport out via diffusion, no gene assigned.
- ATP [cytosol] + Cu2+ [cytosol] + H2O [cytosol] → ADP [cytosol] + Cu2+ [extracellular space] + H+ [cytosol] + Phosphate [cytosol]. Copper export via ATPase (EC 3.6.3, 3.6.3.4), encoded by mgtA [Mfl356]. Closed in the default model.
- H+ [extracellular space] + potassium [extracellular space] ⇌ H+ [cytosol] + potassium [cytosol]. potassium reversible transport  via proton symport, encoded by Mfl165 and Mfl164.
- ATP [cytosol] + H2O [cytosol] + magnesium [extracellular space] → ADP [cytosol] + H+ [cytosol] + magnesium [cytosol] + Phosphate [cytosol]. magnesium transport via ABC system (EC 3.6.3.2), encoded by Mfl217 or mgtA [Mfl496] or mgtA [Mfl356].
- Ammonium [extracellular space] ⇌ Ammonium [cytosol]. Ammonia reversible transport, no gene assigned.
- ATP [cytosol] + H2O [cytosol] + Phosphate [extracellular space] → ADP [cytosol] + H+ [cytosol] + 2 Phosphate [cytosol]. phosphate transport via ABC system (EC 3.6.3.27), encoded by Mfl233 and Mfl234 and pstB [Mfl235].
- H2O + Diphosphate → H+ + 2 Phosphate in the cytosol. inorganic diphosphatase (EC 3.6.1.1), encoded by ppa [Mfl544].
- ATP [cytosol] + H2O [cytosol] + Zinc [extracellular space] → ADP [cytosol] + H+ [cytosol] + Phosphate [cytosol] + Zinc [cytosol]. Zinc transport via ABC system (EC 3.6.3.5), no gene assigned.
- Calcium [extracellular space] ⇌ Calcium [cytosol]. Calcium transport, no gene assigned.
- Mn2+ [extracellular space] ⇌ Mn2+ [cytosol]. Mn2+ transport, no gene assigned.
- Molybdate [extracellular space] ⇌ Molybdate [cytosol]. Molybdate transport, no gene assigned.
- Sodium [extracellular space] ⇌ Sodium [cytosol]. Sodium transport, no gene assigned.
- Nickel [extracellular space] ⇌ Nickel [cytosol]. Nickel transport, encoded by Mfl217.

Genes: Mfl152, Mfl153, cbiQ, mgtA, Mfl165, Mfl164, Mfl217, Mfl233, Mfl234, pstB, ppa

Subsystem: Inorganic Ion Transport and Metabolism